A KEGG organism pathway
Organism: Rhodoferax sp. AJA081-3 (Prokaryotes > Bacteria > Betaproteobacteria > Rhodoferax)
Derived from the reference map by orthology, which does not show that the pathway is active here.

## Reaction sequence 1
1. 3-Phospho-D-glycerate => 3-Phosphonooxypyruvate. 3-Phospho-D-glycerate + NAD+ <=> 3-Phosphonooxypyruvate + NADH + H+ (R01513, EC 1.1.1.95). Catalysed by D-3-phosphoglycerate dehydrogenase / 2-oxoglutarate reductase: HZ993_05735.
2. 3-Phosphonooxypyruvate => O-Phospho-L-serine. O-Phospho-L-serine + 2-Oxoglutarate <=> 3-Phosphonooxypyruvate + L-Glutamate (R04173, EC 2.6.1.52). Catalysed by phosphoserine aminotransferase: HZ993_20330.
3. O-Phospho-L-serine => L-Serine. O-Phospho-L-serine + H2O <=> L-Serine + Orthophosphate (R00582, EC 3.1.3.3). Catalysed by phosphoserine phosphatase: serB (HZ993_04065).

## Reaction sequence 2 (genes listed for only part of it)
1. Glycine => L-Serine. 5,10-Methylenetetrahydrofolate + Glycine + H2O <=> Tetrahydrofolate + L-Serine (R00945, EC 2.1.2.1). Catalysed by glycine hydroxymethyltransferase: HZ993_05460.
2. L-Serine => Hydroxypyruvate. Reaction R00588. No gene is listed for this step.
3. Hydroxypyruvate => D-Glycerate. Reaction R01388. No gene is listed for this step.
4. D-Glycerate => 2-Phospho-D-glycerate. D-Glycerate + ATP <=> 2-Phospho-D-glycerate + ADP (R08572, EC 2.7.1.165). Catalysed by glycerate 2-kinase: HZ993_04630.
5. 2-Phospho-D-glycerate <=> Phosphoenolpyruvate. 2-Phospho-D-glycerate <=> Phosphoenolpyruvate + H2O (R00658, EC 4.2.1.11). Catalysed by enolase 1/2/3: eno (HZ993_07085).
6. Phosphoenolpyruvate => Oxaloacetate. Orthophosphate + Oxaloacetate <=> H2O + Phosphoenolpyruvate + CO2 (R00345, EC 4.1.1.31). Catalysed by phosphoenolpyruvate carboxylase: ppc (HZ993_08375).
7. Oxaloacetate => (S)-Malate. (S)-Malate + NAD+ <=> Oxaloacetate + NADH + H+ (R00342, EC 1.1.1.37). Catalysed by malate dehydrogenase: HZ993_07975.
8. (S)-Malate => L-Malyl-CoA. Reaction R01256. No gene is listed for this step.
9. L-Malyl-CoA => Glyoxylate. Reaction R00473. No gene is listed for this step.
10. Glyoxylate => Glycine. Reaction R00588. No gene is listed for this step.

## Reaction sequence 3 (genes listed for only part of it)
1. Formaldehyde => Glycerone. Reaction R01440. No gene is listed for this step.
2. Glycerone => Glycerone phosphate. Reaction R01011. No gene is listed for this step.
3. Glycerone phosphate <=> D-Fructose 1,6-bisphosphate. D-Fructose 1,6-bisphosphate <=> Glycerone phosphate + D-Glyceraldehyde 3-phosphate (R01068, EC 4.1.2.13). Catalysed by fructose-bisphosphate aldolase, class II: HZ993_15960.
4. D-Fructose 1,6-bisphosphate => D-Fructose 6-phosphate. D-Fructose 1,6-bisphosphate + H2O <=> D-Fructose 6-phosphate + Orthophosphate (R00762, EC 3.1.3.11). Catalysed by fructose-1,6-bisphosphatase I: HZ993_08475.

## Further reactions
Acetate <=> Acetyl-CoA. ATP + Acetate + CoA <=> AMP + Diphosphate + Acetyl-CoA (R00235, EC 6.2.1.1). Catalysed by acetyl-CoA synthetase: acs (HZ993_04980), HZ993_08450.
(2R)-O-Phospho-3-sulfolactate => (2R)-3-Sulfolactate. (2R)-O-Phospho-3-sulfolactate + H2O <=> (2R)-3-Sulfolactate + Orthophosphate (R05789, EC 3.1.3.71). Catalysed by 2-phosphosulfolactate phosphatase: HZ993_05285.
(2R)-3-Sulfolactate => 3-Sulfopyruvate. (2R)-3-Sulfolactate + NAD+ <=> 3-Sulfopyruvate + NADH + H+ (R07136, EC 1.1.1.37). Catalysed by malate dehydrogenase: HZ993_07975.
D-Fructose 6-phosphate => D-Fructose 1,6-bisphosphate. ATP + D-Fructose 6-phosphate <=> ADP + D-Fructose 1,6-bisphosphate (R00756, EC 2.7.1.11). Catalysed by ATP-dependent phosphofructokinase / diphosphate-dependent phosphofructokinase: HZ993_05995, HZ993_21945.
L-Serine => 5,10-Methylenetetrahydromethanopterin. L-Serine + 5,6,7,8-Tetrahydromethanopterin <=> 5,10-Methylenetetrahydromethanopterin + Glycine + H2O (R09099, EC 2.1.2.1). Catalysed by glycine hydroxymethyltransferase: HZ993_05460.
2-Phospho-D-glycerate <=> 3-Phospho-D-glycerate (R01518, EC 5.4.2.11). Catalysed by 2,3-bisphosphoglycerate-dependent phosphoglycerate mutase: gpmA (HZ993_21335); 2,3-bisphosphoglycerate-dependent phosphoglycerate mutase: HZ993_10075.
Pyruvate => Phosphoenolpyruvate. ATP + Pyruvate + H2O <=> AMP + Phosphoenolpyruvate + Orthophosphate (R00199, EC 2.7.9.2). Catalysed by pyruvate, water dikinase: ppsA (HZ993_03115).
S-(Hydroxymethyl)glutathione => S-Formylglutathione. S-(Hydroxymethyl)glutathione + NAD+ <=> S-Formylglutathione + NADH + H+ (R06983, EC 1.1.1.284). Catalysed by S-(hydroxymethyl)glutathione dehydrogenase / alcohol dehydrogenase: HZ993_10080.
S-Formylglutathione => Formate. S-Formylglutathione + H2O <=> Formate + Glutathione (R00527, EC 3.1.2.12). Catalysed by S-formylglutathione hydrolase: fghA (HZ993_10085).
Dimethylamine => Methylamine. Dimethylamine + H2O + Electron-transferring flavoprotein <=> Methylamine + Formaldehyde + Reduced electron-transferring flavoprotein (R01588, EC 1.5.8.1). Catalysed by dimethylamine/trimethylamine dehydrogenase: HZ993_23385.
Trimethylamine => Dimethylamine. Trimethylamine + H2O + Electron-transferring flavoprotein <=> Dimethylamine + Formaldehyde + Reduced electron-transferring flavoprotein (R02511, EC 1.5.8.2). Catalysed by dimethylamine/trimethylamine dehydrogenase: HZ993_23385.

## Compounds on the reference map, across all species
CO2; Pyruvate; Acetyl-CoA; Acetate; Oxaloacetate; Glycine; Glyoxylate; Formate; L-Serine; Formaldehyde; Phosphoenolpyruvate; L-Tyrosine; D-Fructose 6-phosphate; Tetrahydrofolate; Glycerone phosphate; D-Glyceraldehyde 3-phosphate; Methanol; 5,10-Methylenetetrahydrofolate; (S)-Malate; Hydroxypyruvate; Glycerone; 3-Phospho-D-glycerate; D-Ribulose 5-phosphate; Methylamine; Acetyl phosphate; D-Xylulose 5-phosphate; CO; D-Glycerate; 2-Oxoadipate; D-Fructose 1,6-bisphosphate; Tyramine; Dimethylamine; Trimethylamine; Sulfoacetaldehyde; 2-Phospho-D-glycerate; Methanofuran; Coenzyme F420; Formylmethanofuran; O-Phospho-L-serine; S-Formylglutathione; N-Methyl-L-glutamate; Reduced coenzyme F420; Trimethylamine N-oxide; 5,6,7,8-Tetrahydromethanopterin; 5-Formyl-5,6,7,8-tetrahydromethanopterin; Methane; 3-Phosphonooxypyruvate; Coenzyme M; 2-(Methylthio)ethanesulfonate; 5,10-Methenyltetrahydromethanopterin; L-Malyl-CoA; 5,10-Methylenetetrahydromethanopterin; 5-Methyl-5,6,7,8-tetrahydromethanopterin; Coenzyme B; 5-Amino-6-(1-D-ribitylamino)uracil; Coenzyme M 7-mercaptoheptanoylthreonine-phosphate heterodisulfide; 3-Sulfopyruvate; D-arabino-Hex-3-ulose 6-phosphate; (2R)-O-Phospho-3-sulfolactate; (2R)-3-Sulfolactate; S-(Hydroxymethyl)glutathione; (R)-(Homo)2-citrate; 2-Oxopimelate; 2-Oxosuberate; 7-Oxoheptanoic acid; 7-Mercaptoheptanoic acid; 7-Mercaptoheptanoylthreonine; (-)-threo-Iso(homo)2-citrate; (R)-(Homo)3-citrate; (-)-threo-Iso(homo)3-citrate; 5-Methyl-H4SPT; Tetrahydrosarcinapterin; Coenzyme F420-3; Coenzyme F420-1; Coenzyme F420-0; 7,8-Didemethyl-8-hydroxy-5-deazariboflavin; (2S)-Lactyl-2-diphospho-5'-guanosine; (2S)-2-Phospholactate; cis-(Homo)2-aconitate; cis-(Homo)3-aconitate; gamma-Glutamyltyramine; (5-Formylfuran-3-yl)methyl phosphate; [5-(Aminomethyl)furan-3-yl]methyl phosphate; [5-(Aminomethyl)furan-3-yl]methyl diphosphate; (4-{4-[2-(gamma-L-Glutamylamino)ethyl]phenoxymethyl}furan-2-yl)methanamine; 5-Amino-5-(4-hydroxybenzyl)-6-(D-ribitylimino)-5,6-dihydrouracil; Dehydro coenzyme F420-0; Enolpyruvoyl-2-diphospho-5'-guanosine

This pathway is Methane metabolism - Rhodoferax sp. AJA081-3.
KEGG pathway rhoa00680
Class: Metabolism > Energy metabolism

Methane is metabolized principally by methanotrophs and methanogens in the global carbon cycle. Methanotrophs consume methane as the only source of carbon, while methanogens produce methane as a metabolic byproduct. Methylotrophs, which are microorganisms that can obtain energy for growth by oxidizing one-carbon compounds, such as methanol and methane, are situated between methanotrophs and methanogens. Methanogens can obtain energy for growth by converting a limited number of substrates to methane under anaerobic conditions. Three types of methanogenic pathways are known: CO2 to methane, methanol to methane, and acetate to methane. Methanogens use 2-mercaptoethanesulfonate (CoM; coenzyme M) as the terminal methyl carrier in methanogenesis and have four enzymes for CoM biosynthesis. Coenzyme B-Coenzyme M heterodisulfide reductase (Hdr), requiring for the final reaction steps of methanogenic pathway, is divided into two types: cytoplasmic HdrABC in most methanogens and membrane-bound HdrED in Methanosarcina species. In methanotrophs and methyltrophs methane is oxidized to form formaldehyde, which is at the diverging point for further oxidation to CO2 for energy source and assimilation for biosynthesis. There are three pathways that convert formaldehyde to C2 or C3 compounds: serine pathway, ribulose monophosphate pathway, and xylulose monophosphate pathway. The first two pathways are found in prokaryotes and the third is found in yeast. As a special case of methylotrophs, various amines can be used as carbon sources in trimethylamine metabolism.

## Modules complete in this genome
Serine biosynthesis, glycerate-3P => serine (M00020)

## Related pathways
Glycolysis / Gluconeogenesis; Pentose phosphate pathway; Glycine, serine and threonine metabolism; Lysine biosynthesis; Glyoxylate and dicarboxylate metabolism; Other carbon fixation pathways; Riboflavin metabolism; Folate biosynthesis; Nitrogen metabolism; Sulfur metabolism
